EMBL GEMs Mycobacterium vanbaalenii PYR 1: Fatty Acid Metabolism
Organism: Mycobacterium vanbaalenii PYR 1
11 reactions and 8 genes.
The model file names no subsystems; reactions are grouped by the subsystem or pathway that their identifiers have in BiGG, VMH, KEGG or MetaCyc, so a group may be only a fragment of its pathway.

reaction | equation | compartment | EC | gene rule | PMID
Palmitoyl CoA desaturase  n C160CoA   n C161CoA | H+ + Nicotinamide adenine dinucleotide phosphate - reduced + O2 + Palmitoyl-CoA (n-C16:0CoA) -> 2 H2O + Hexadecenoyl-CoA (n-C16:1CoA) + Nicotinamide adenine dinucleotide phosphate | cytosol | 1.14.19.1 | WP_011779009.1 | -
Stearoyl CoA desaturase  n C180CoA   n C181CoA | H+ + Nicotinamide adenine dinucleotide phosphate - reduced + O2 + Stearoyl-CoA (n-C18:0CoA) -> 2 H2O + Nicotinamide adenine dinucleotide phosphate + Octadecenoyl-CoA (n-C18:1CoA) | cytosol | 1.14.19.1 | WP_011781805.1 or WP_011782226.1 | -
Fatty acid oxidation (tetradecanoate) | ATP + 7 Coenzyme A + 6 Flavin adenine dinucleotide oxidized + 6 H2O + 6 Nicotinamide adenine dinucleotide + Tetradecanoate (n-C14:0) -> 7 Acetyl-CoA + AMP + 6 Flavin adenine dinucleotide reduced + 6 H+ + 6 Nicotinamide adenine dinucleotide - reduced + Diphosphate | cytosol | - | WP_011778076.1 and WP_011781460.1 and WP_011782207.1 and WP_011782208.1 | -
FAO10 | ATP + 9 Coenzyme A + 7 Flavin adenine dinucleotide oxidized + 8 H2O + 8 Nicotinamide adenine dinucleotide + Octadecenoate (n-C18:1) -> 9 Acetyl-CoA + AMP + 7 Flavin adenine dinucleotide reduced + 8 H+ + 8 Nicotinamide adenine dinucleotide - reduced + Diphosphate | cytosol | - | WP_011778076.1 and WP_011781460.1 and WP_011782207.1 and WP_011782208.1 | -
FAO11 | ATP + 8 Coenzyme A + 6 Flavin adenine dinucleotide oxidized + 7 H2O + Hexadecenoate (n-C16:1) + 7 Nicotinamide adenine dinucleotide -> 8 Acetyl-CoA + AMP + 6 Flavin adenine dinucleotide reduced + 7 H+ + 7 Nicotinamide adenine dinucleotide - reduced + Diphosphate | cytosol | - | WP_011778076.1 and WP_011781460.1 and WP_011782207.1 and WP_011782208.1 | -
Fatty acid oxidation (n-C16:0) | ATP + 8 Coenzyme A + 7 Flavin adenine dinucleotide oxidized + 7 H2O + Hexadecanoate (n-C16:0) + 7 Nicotinamide adenine dinucleotide -> 8 Acetyl-CoA + AMP + 7 Flavin adenine dinucleotide reduced + 7 H+ + 7 Nicotinamide adenine dinucleotide - reduced + Diphosphate | cytosol | - | WP_011778076.1 and WP_011781460.1 and WP_011782207.1 and WP_011782208.1 | -
Fatty acid oxidation (octadecanoate) | ATP + 9 Coenzyme A + 8 Flavin adenine dinucleotide oxidized + 8 H2O + 8 Nicotinamide adenine dinucleotide + Octadecanoate (n-C18:0) -> 9 Acetyl-CoA + AMP + 8 Flavin adenine dinucleotide reduced + 8 H+ + 8 Nicotinamide adenine dinucleotide - reduced + Diphosphate | cytosol | - | WP_011778076.1 and WP_011781460.1 and WP_011782207.1 and WP_011782208.1 | -
Fatty acid synthase  n C120 | Decanoate (n-C10:0) + 3 H+ + Malonyl-CoA + 2 Nicotinamide adenine dinucleotide phosphate - reduced -> CO2 + Coenzyme A + Dodecanoate (n-C12:0) + H2O + 2 Nicotinamide adenine dinucleotide phosphate | cytosol | 2.3.1.85 | - | -
FAS200 | 3 H+ + Malonyl-CoA + 2 Nicotinamide adenine dinucleotide phosphate - reduced + Octadecanoate (n-C18:0) -> CO2 + Coenzyme A + H2O + 2 Nicotinamide adenine dinucleotide phosphate + Arachidic acid | cytosol | - | - | -
Malonyl-CoA Decarboxylase cytoplasmic | H+ + Malonyl-CoA -> Acetyl-CoA + CO2 | cytosol | 4.1.1.9 | WP_011779181.1 | -
PLCD | H2O + Phosphatidyl 1D myo inositol -> 1,2-Diacyl-sn-glycerol (dihexadecanoyl, n-C16:0) + H+ + 1D-myo-Inositol 1-phosphate | cytosol | - | - | -

Genes: WP_011779009.1, WP_011781805.1, WP_011782226.1, WP_011778076.1, WP_011781460.1, WP_011782207.1, WP_011782208.1, WP_011779181.1